Pathway: Metabolic pathways - Helianthus annuus (common sunflower) (part 2 of 13)
KEGG pathway han01100
Organism: Helianthus annuus (common sunflower) (Eukaryotes > Plants > Eudicots > Daisy family)
Derived from the reference map by orthology, which does not show that the pathway is active here.

N-glycan precursor biosynthesis (module M00055, complete in this genome)
Step 11: (GlcNAc)2 (Man)8 (PP-Dol)1 <=> (GlcNAc)2 (Man)9 (PP-Dol)1. Dolichyl phosphate D-mannose + G10597 <=> Dolichyl phosphate + G00007 (R06261, EC 2.4.1.261). Catalysed by alpha-1,2-mannosyltransferase: 110909113.
Step 12: From the substrate of step 1: Dolichyl phosphate <=> Dolichyl beta-D-glucosyl phosphate. UDP-glucose + Dolichyl phosphate <=> UDP + Dolichyl beta-D-glucosyl phosphate (R01005, EC 2.4.1.117). Catalysed by dolichyl-phosphate beta-glucosyltransferase: 110904734.
Step 13: Dolichyl beta-D-glucosyl phosphate + (GlcNAc)2 (Man)9 (PP-Dol)1 <=> (Glc)1 (GlcNAc)2 (Man)9 (PP-Dol)1. Dolichyl D-glucosyl phosphate + G00007 <=> Dolichyl phosphate + G10598 (R06262, EC 2.4.1.267). Catalysed by alpha-1,3-glucosyltransferase: 110889422.
Step 14: (Glc)1 (GlcNAc)2 (Man)9 (PP-Dol)1 <=> (Glc)2 (GlcNAc)2 (Man)9 (PP-Dol)1. Dolichyl D-glucosyl phosphate + G10598 <=> Dolichyl phosphate + G10599 (R06263, EC 2.4.1.265). Catalysed by alpha-1,3-glucosyltransferase: 110921289.
Step 15: (Glc)2 (GlcNAc)2 (Man)9 (PP-Dol)1 <=> (Glc)3 (GlcNAc)2 (Man)9 (PP-Dol)1. Dolichyl D-glucosyl phosphate + G10599 <=> Dolichyl phosphate + G00008 (R06264, EC 2.4.1.256). Catalysed by alpha-1,2-glucosyltransferase: 110915476.

Reductive pentose phosphate cycle (Calvin cycle) (module M00165, complete in this genome)
Step 1: CO2 + D-Ribulose 1,5-bisphosphate <=> 3-Phospho-D-glycerate. D-Ribulose 1,5-bisphosphate + CO2 + H2O <=> 2 3-Phospho-D-glycerate (R00024, EC 4.1.1.39). Catalysed by ribulose-bisphosphate carboxylase large chain: 118484081, rbcL (4055709); ribulose-bisphosphate carboxylase small chain: 110886145, 110889424, 110889449, 110889450, 110889451, 110889801, 110917772, 110917781, 110917782, 110922518.
Step 2: 3-Phospho-D-glycerate <=> 3-Phospho-D-glyceroyl phosphate. ATP + 3-Phospho-D-glycerate <=> ADP + 3-Phospho-D-glyceroyl phosphate (R01512, EC 2.7.2.3). Catalysed by phosphoglycerate kinase: 110890162, 110899036, 110925405, 110942177.
Step 3: 3-Phospho-D-glyceroyl phosphate <=> D-Glyceraldehyde 3-phosphate. D-Glyceraldehyde 3-phosphate + Orthophosphate + NAD+ <=> 3-Phospho-D-glyceroyl phosphate + NADH + H+ (R01061, EC 1.2.1.12). Catalysed by glyceraldehyde 3-phosphate dehydrogenase (phosphorylating): 110871569, 110879883, 110880540, 110885235, 110890166, 110890167, 110895113, 110911242, 110912236, 110914950, 110921707. Alternatively: D-Glyceraldehyde 3-phosphate + Orthophosphate + NADP+ <=> 3-Phospho-D-glyceroyl phosphate + NADPH + H+ (R01063, EC 1.2.1.13). Catalysed by glyceraldehyde-3-phosphate dehydrogenase (NADP+) (phosphorylating): 110912668, 110920787, 110940865.
Step 4: D-Glyceraldehyde 3-phosphate <=> Glycerone phosphate (R01015, EC 5.3.1.1). Catalysed by triosephosphate isomerase (TIM): 110865976, 110870878, 110897469, 110908072, 110923331.
Step 5: D-Glyceraldehyde 3-phosphate + Glycerone phosphate <=> D-Fructose 1,6-bisphosphate. D-Fructose 1,6-bisphosphate <=> Glycerone phosphate + D-Glyceraldehyde 3-phosphate (R01068, EC 4.1.2.13). Catalysed by fructose-bisphosphate aldolase, class I: 110882734, 110898521, 110899468, 110908353, 110909022, 110912313, 110915139, 110915413, 110923455, 110925553, 118484311.
Step 6: D-Fructose 1,6-bisphosphate <=> D-Fructose 6-phosphate. D-Fructose 1,6-bisphosphate + H2O <=> D-Fructose 6-phosphate + Orthophosphate (R00762, EC 3.1.3.11). Catalysed by fructose-1,6-bisphosphatase I: 110865321, 110877649, 110883860, 110937926, 110942242, 110943969.
Step 7: D-Fructose 6-phosphate + D-Glyceraldehyde 3-phosphate <=> D-Erythrose 4-phosphate + D-Xylulose 5-phosphate (R01067, EC 2.2.1.1). Catalysed by transketolase: 110872818, 110915638.
Step 8: D-Erythrose 4-phosphate + Glycerone phosphate <=> Sedoheptulose 1,7-bisphosphate. Sedoheptulose 1,7-bisphosphate <=> Glycerone phosphate + D-Erythrose 4-phosphate (R01829, EC 4.1.2.13). Catalysed by fructose-bisphosphate aldolase, class I: 110882734, 110898521, 110899468, 110908353, 110909022, 110912313, 110915139, 110915413, 110923455, 110925553, 118484311.
Step 9: From the product of step 7: D-Erythrose 4-phosphate + D-Fructose 6-phosphate <=> Sedoheptulose 7-phosphate + D-Glyceraldehyde 3-phosphate. Sedoheptulose 7-phosphate + D-Glyceraldehyde 3-phosphate <=> D-Erythrose 4-phosphate + D-Fructose 6-phosphate (R08575, EC 2.2.1.2). Catalysed by transaldolase: 110865191, 110922417, 110930580.
Step 10: From the product of step 8: Sedoheptulose 1,7-bisphosphate <=> Sedoheptulose 7-phosphate. Sedoheptulose 1,7-bisphosphate + H2O <=> Sedoheptulose 7-phosphate + Orthophosphate (R01845, EC 3.1.3.37). Catalysed by sedoheptulose-bisphosphatase: 110868957, 110904916.
Step 11: Sedoheptulose 7-phosphate + D-Glyceraldehyde 3-phosphate <=> D-Ribose 5-phosphate + D-Xylulose 5-phosphate (R01641, EC 2.2.1.1). Catalysed by transketolase: 110872818, 110915638.
Step 12: D-Ribose 5-phosphate <=> D-Ribulose 5-phosphate (R01056, EC 5.3.1.6). Catalysed by ribose 5-phosphate isomerase A: 110871961, 110872908, 110890604, 110894631, 110911456, 110912362.
Step 13: From the product of step 11: D-Xylulose 5-phosphate <=> D-Ribulose 5-phosphate. D-Ribulose 5-phosphate <=> D-Xylulose 5-phosphate (R01529, EC 5.1.3.1). Catalysed by ribulose-phosphate 3-epimerase: 110873843, 110878428, 110885117, 110917722.
Step 14: D-Ribulose 5-phosphate <=> D-Ribulose 1,5-bisphosphate. ATP + D-Ribulose 5-phosphate <=> ADP + D-Ribulose 1,5-bisphosphate (R01523, EC 2.7.1.19). Catalysed by phosphoribulokinase: 110898706, 110923143, 110930115.

Monolignol biosynthesis, phenylalanine/tyrosine => monolignol (module M00039, complete in this genome)
Step 1: L-Phenylalanine <=> trans-Cinnamate. L-Phenylalanine <=> trans-Cinnamate + Ammonia (R00697, EC 4.3.1.24). Catalysed by phenylalanine ammonia-lyase: 110868345, 110877696, 110898342, 110898343, 110898344, 110904470, 110924687, 110924718, 110925465.
Step 2: trans-Cinnamate <=> 4-Coumarate. trans-Cinnamate + [Reduced NADPH---hemoprotein reductase] + Oxygen <=> 4-Coumarate + [Oxidized NADPH---hemoprotein reductase] + H2O (R02253, EC 1.14.14.91). Catalysed by trans-cinnamate 4-monooxygenase: 110865806, 110867747, 110873368.
Step 3: New starting compound: L-Tyrosine <=> 4-Coumarate. Reaction R00737. No gene is listed for this step.
Step 4: 4-Coumarate <=> p-Coumaroyl-CoA. ATP + 4-Coumarate + CoA <=> AMP + Diphosphate + p-Coumaroyl-CoA (R01616, EC 6.2.1.12). Catalysed by 4-coumarate--CoA ligase: 110868910, 110871623, 110879885, 110879886, 110880015, 110881739, 110889159, 110894265, 110895116, 110898705, 110905173, 110927031, 110927032, 110930117, 110941638, 110941651, 110941926.
Step 5: p-Coumaroyl-CoA <=> 4-Hydroxycinnamyl aldehyde. 4-Hydroxycinnamyl aldehyde + CoA + NADP+ <=> p-Coumaroyl-CoA + NADPH + H+ (R01615, EC 1.2.1.44). Catalysed by cinnamoyl-CoA reductase: 110868781, 110917450, 110918543.
Step 6: 4-Hydroxycinnamyl aldehyde <=> 4-Coumaryl alcohol. 4-Hydroxycinnamyl aldehyde + NADPH + H+ <=> 4-Coumaryl alcohol + NADP+ (R07437, EC 1.1.1.195). Catalysed by cinnamyl-alcohol dehydrogenase: 110912618, 110915964, 110918624, 110926364, 110941024; cinnamyl-alcohol dehydrogenase: 110868019, 110886982, 110893710, 110928444, 110928445.
Step 7: From the product of step 4: p-Coumaroyl-CoA <=> 4-Coumaroylshikimate. p-Coumaroyl-CoA + Shikimate <=> CoA + 4-Coumaroylshikimate (R02416, EC 2.3.1.133). Catalysed by shikimate O-hydroxycinnamoyltransferase: 110873433, 110875676, 110875677, 110880003, 110884775, 110886581, 110892436, 110893966, 110918282, 110927050, 110939269, 110939422, 110940605, 110941528, 110941579, 110941597, 110941600, 110941603, 110941685, 110941920, 110941922, 110941973, 110941975, 110941977, 110941978, 110941979, 110941982, 110942795, 110943793, 110944427.
Step 8: 4-Coumaroylshikimate <=> 5-O-Caffeoylshikimic acid. 4-Coumaroylshikimate + [Reduced NADPH---hemoprotein reductase] + Oxygen <=> 5-O-Caffeoylshikimic acid + [Oxidized NADPH---hemoprotein reductase] + H2O (R06582, EC 1.14.14.96). Catalysed by 5-O-(4-coumaroyl)-D-quinate 3'-monooxygenase: 110865896, 110895770.
Step 9: 5-O-Caffeoylshikimic acid <=> Caffeoyl-CoA. 5-O-Caffeoylshikimic acid + CoA <=> Caffeoyl-CoA + Shikimate (R07433, EC 2.3.1.133). Catalysed by shikimate O-hydroxycinnamoyltransferase: 110873433, 110875676, 110875677, 110880003, 110884775, 110886581, 110892436, 110893966, 110918282, 110927050, 110939269, 110939422, 110940605, 110941528, 110941579, 110941597, 110941600, 110941603, 110941685, 110941920, 110941922, 110941973, 110941975, 110941977, 110941978, 110941979, 110941982, 110942795, 110943793, 110944427.
Step 10: Caffeoyl-CoA <=> Feruloyl-CoA. S-Adenosyl-L-methionine + Caffeoyl-CoA <=> S-Adenosyl-L-homocysteine + Feruloyl-CoA (R01942, EC 2.1.1.104). Catalysed by caffeoyl-CoA O-methyltransferase: 110866189, 110877050, 110877051, 110877052, 110877054, 110877055, 110877057, 110877080, 110877518, 110885616, 110885664, 110895909, 110903947, 110909813, 110911104, 110915463, 110917664, 110926633, 110926634, 110943433, 110943439, 118481916.
Step 11: Feruloyl-CoA <=> Coniferyl aldehyde. Coniferyl aldehyde + CoA + NADP+ <=> Feruloyl-CoA + NADPH + H+ (R02193, EC 1.2.1.44). Catalysed by cinnamoyl-CoA reductase: 110868781, 110917450, 110918543.
Step 12: Coniferyl aldehyde <=> Coniferyl alcohol. Coniferyl alcohol + NADP+ <=> Coniferyl aldehyde + NADPH + H+ (R02593, EC 1.1.1.195). Catalysed by cinnamyl-alcohol dehydrogenase: 110912618, 110915964, 110918624, 110926364, 110941024; cinnamyl-alcohol dehydrogenase: 110868019, 110886982, 110893710, 110928444, 110928445.
Step 13: From the product of step 11: Coniferyl aldehyde <=> 5-Hydroxyconiferaldehyde. Coniferyl aldehyde + NADPH + H+ + Oxygen <=> 5-Hydroxyconiferaldehyde + NADP+ + H2O (R06572, EC 1.14.13.-). Catalysed by ferulate-5-hydroxylase: 110878825, 110889471, 110889480, 110889481, 110911962, 110915418, 110915419.
Step 14: 5-Hydroxyconiferaldehyde <=> Sinapoyl aldehyde. 5-Hydroxyconiferaldehyde + S-Adenosyl-L-methionine <=> Sinapoyl aldehyde + S-Adenosyl-L-homocysteine (R06576, EC 2.1.1.68). Catalysed by caffeic acid 3-O-methyltransferase / acetylserotonin O-methyltransferase / flavone 3'-O-methyltransferase: 110872993, 110872994, 110872995, 110872997, 110880491, 110880664, 110883877, 110883878, 110883913, 110883919, 110883923, 110883924, 110910235, 110910237, 110918544, 110935947, 110935949, 110937336, 110939393, 110941106, 110941120.
Step 15: Sinapoyl aldehyde <=> Sinapyl alcohol. Sinapyl alcohol + NADP+ <=> Sinapoyl aldehyde + NADPH + H+ (R03918, EC 1.1.1.195). Catalysed by cinnamyl-alcohol dehydrogenase: 110912618, 110915964, 110918624, 110926364, 110941024; cinnamyl-alcohol dehydrogenase: 110868019, 110886982, 110893710, 110928444, 110928445.

Tocopherol/tocotorienol biosynthesis, homogentisate + phytyl/geranylgeranyl-PP => tocopherol/tocotorienol (module M00112, complete in this genome)
Step 1: Phytyl diphosphate + Homogentisate <=> 2-Methyl-6-phytylquinol. Phytyl diphosphate + Homogentisate <=> 2-Methyl-6-phytylquinol + Diphosphate + CO2 (R07500, EC 2.5.1.115). Catalysed by homogentisate phytyltransferase / homogentisate geranylgeranyltransferase: 110875595, 110877485, 110883007, 110883031, 110886147, 110894007, 110901342, 110901343.
Step 2: 2-Methyl-6-phytylquinol <=> 2,3-Dimethyl-5-phytylquinol. 2-Methyl-6-phytylquinol + S-Adenosyl-L-methionine <=> 2,3-Dimethyl-5-phytylquinol + S-Adenosyl-L-homocysteine (R07501, EC 2.1.1.295). Catalysed by MPBQ/MSBQ methyltransferase: 110865372, 110937001.
Step 3: 2,3-Dimethyl-5-phytylquinol <=> gamma-Tocopherol (R07502, EC 5.5.1.24). Catalysed by tocopherol cyclase: 110873807.
Step 4: gamma-Tocopherol <=> alpha-Tocopherol. S-Adenosyl-L-methionine + gamma-Tocopherol <=> S-Adenosyl-L-homocysteine + alpha-Tocopherol (R07236, EC 2.1.1.95). Catalysed by tocopherol O-methyltransferase: 110872346, 110872347, 110890669.
Step 5: From the product of step 1: 2-Methyl-6-phytylquinol <=> delta-Tocopherol (R07503, EC 5.5.1.24). Catalysed by tocopherol cyclase: 110873807.
Step 6: delta-Tocopherol <=> beta-Tocopherol. delta-Tocopherol + S-Adenosyl-L-methionine <=> beta-Tocopherol + S-Adenosyl-L-homocysteine (R07504, EC 2.1.1.95). Catalysed by tocopherol O-methyltransferase: 110872346, 110872347, 110890669.
Step 7: From the substrate of step 1: Geranylgeranyl diphosphate + Homogentisate <=> 6-Geranylgeranyl-2-methylbenzene-1,4-diol. Geranylgeranyl diphosphate + Homogentisate <=> Diphosphate + 6-Geranylgeranyl-2-methylbenzene-1,4-diol + CO2 (R10708, EC 2.5.1.116). Catalysed by homogentisate phytyltransferase / homogentisate geranylgeranyltransferase: 110875595, 110877485, 110883007, 110883031, 110886147, 110894007, 110901342, 110901343.
Step 8: 6-Geranylgeranyl-2-methylbenzene-1,4-diol <=> 6-Geranylgeranyl-2,3-dimethylbenzene-1,4-diol. S-Adenosyl-L-methionine + 6-Geranylgeranyl-2-methylbenzene-1,4-diol <=> S-Adenosyl-L-homocysteine + 6-Geranylgeranyl-2,3-dimethylbenzene-1,4-diol (R10710, EC 2.1.1.295). Catalysed by MPBQ/MSBQ methyltransferase: 110865372, 110937001.
Step 9: 6-Geranylgeranyl-2,3-dimethylbenzene-1,4-diol <=> gamma-Tocotrienol. gamma-Tocotrienol <=> 6-Geranylgeranyl-2,3-dimethylbenzene-1,4-diol (R10624, EC 5.5.1.24). Catalysed by tocopherol cyclase: 110873807.
Step 10: gamma-Tocotrienol <=> alpha-Tocotrienol. S-Adenosyl-L-methionine + gamma-Tocotrienol <=> S-Adenosyl-L-homocysteine + alpha-Tocotrienol (R10491, EC 2.1.1.95). Catalysed by tocopherol O-methyltransferase: 110872346, 110872347, 110890669.
Step 11: From the product of step 7: 6-Geranylgeranyl-2-methylbenzene-1,4-diol <=> delta-Tocotrienol. delta-Tocotrienol <=> 6-Geranylgeranyl-2-methylbenzene-1,4-diol (R10623, EC 5.5.1.24). Catalysed by tocopherol cyclase: 110873807.
Step 12: delta-Tocotrienol <=> beta-Tocotrienol. S-Adenosyl-L-methionine + delta-Tocotrienol <=> S-Adenosyl-L-homocysteine + beta-Tocotrienol (R10492, EC 2.1.1.95). Catalysed by tocopherol O-methyltransferase: 110872346, 110872347, 110890669.

Tetrahydrofolate biosynthesis, GTP => THF (module M00126, complete in this genome)
Step 1: GTP <=> Formamidopyrimidine nucleoside triphosphate. GTP + H2O <=> Formamidopyrimidine nucleoside triphosphate (R00428, EC 3.5.4.16). Catalysed by GTP cyclohydrolase IA: 110871823.
Step 2: Formamidopyrimidine nucleoside triphosphate <=> 2,5-Diaminopyrimidine nucleoside triphosphate. Formamidopyrimidine nucleoside triphosphate + H2O <=> 2,5-Diaminopyrimidine nucleoside triphosphate + Formate (R05046, EC 3.5.4.16). Catalysed by GTP cyclohydrolase IA: 110871823.
Step 3: 2,5-Diaminopyrimidine nucleoside triphosphate <=> 2,5-Diamino-6-(5'-triphosphoryl-3',4'-trihydroxy-2'-oxopentyl)-amino-4-oxopyrimidine (R05048, EC 3.5.4.16). Catalysed by GTP cyclohydrolase IA: 110871823.
Step 4: 2,5-Diamino-6-(5'-triphosphoryl-3',4'-trihydroxy-2'-oxopentyl)-amino-4-oxopyrimidine <=> 7,8-Dihydroneopterin 3'-triphosphate. 7,8-Dihydroneopterin 3'-triphosphate + H2O <=> 2,5-Diamino-6-(5'-triphosphoryl-3',4'-trihydroxy-2'-oxopentyl)-amino-4-oxopyrimidine (R04639, EC 3.5.4.16). Catalysed by GTP cyclohydrolase IA: 110871823.
Step 5: 7,8-Dihydroneopterin 3'-triphosphate <=> Dihydroneopterin phosphate. Reaction R04638. No gene is listed for this step.
Step 6: Dihydroneopterin phosphate <=> 7,8-Dihydroneopterin. Reaction R04621. No gene is listed for this step.
* Alternative to steps 5-6: 7,8-Dihydroneopterin 3'-triphosphate <=> 7,8-Dihydroneopterin. 7,8-Dihydroneopterin 3'-triphosphate + 3 H2O <=> 7,8-Dihydroneopterin + 3 Orthophosphate (R04620, EC 3.1.3.1). Catalysed by alkaline phosphatase D: 110907952.
Step 7: 7,8-Dihydroneopterin <=> 6-(Hydroxymethyl)-7,8-dihydropterin. 7,8-Dihydroneopterin <=> Glycolaldehyde + 6-(Hydroxymethyl)-7,8-dihydropterin (R03504, EC 4.1.2.25). Catalysed by 7,8-dihydroneopterin aldolase/epimerase/oxygenase: 110898218, 110940628.
Step 8: 6-(Hydroxymethyl)-7,8-dihydropterin <=> 6-Hydroxymethyl-7,8-dihydropterin diphosphate. ATP + 6-(Hydroxymethyl)-7,8-dihydropterin <=> AMP + 6-Hydroxymethyl-7,8-dihydropterin diphosphate (R03503, EC 2.7.6.3). Catalysed by 2-amino-4-hydroxy-6-hydroxymethyldihydropteridine diphosphokinase / dihydropteroate synthase: 110895339, 110930934.
Step 9: From the product of step 7: 6-(Hydroxymethyl)-7,8-dihydropterin <=> Dihydropteroate. 6-(Hydroxymethyl)-7,8-dihydropterin + 4-Aminobenzoate <=> Dihydropteroate + H2O (R03066, EC 2.5.1.15). Catalysed by 2-amino-4-hydroxy-6-hydroxymethyldihydropteridine diphosphokinase / dihydropteroate synthase: 110895339, 110930934.
Step 10: From the product of step 8: 6-Hydroxymethyl-7,8-dihydropterin diphosphate <=> Dihydropteroate. 6-Hydroxymethyl-7,8-dihydropterin diphosphate + 4-Aminobenzoate <=> Diphosphate + Dihydropteroate (R03067, EC 2.5.1.15). Catalysed by 2-amino-4-hydroxy-6-hydroxymethyldihydropteridine diphosphokinase / dihydropteroate synthase: 110895339, 110930934.
Step 11: Dihydropteroate <=> Dihydrofolate. ATP + Dihydropteroate + L-Glutamate <=> ADP + Orthophosphate + Dihydrofolate (R02237, EC 6.3.2.12, 6.3.2.17). Catalysed by folylpolyglutamate synthase: 110872630, 110877709, 110885412; dihydrofolate synthase: 110905160.
Step 12: Dihydrofolate <=> Tetrahydrofolate. Tetrahydrofolate + NAD+ <=> Dihydrofolate + NADH + H+ (R00936, EC 1.5.1.3). Catalysed by dihydrofolate reductase: 110912216; dihydrofolate reductase / thymidylate synthase: 110900389, 110929462. Alternatively: Tetrahydrofolate + NADP+ <=> Dihydrofolate + NADPH + H+ (R00939, EC 1.5.1.3). Catalysed by dihydrofolate reductase: 110912216; dihydrofolate reductase / thymidylate synthase: 110900389, 110929462.

Pentose phosphate pathway (Pentose phosphate cycle) (module M00004, complete in this genome)
Step 1: beta-D-Glucose 6-phosphate <=> D-Glucono-1,5-lactone 6-phosphate. beta-D-Glucose 6-phosphate + NADP+ <=> D-Glucono-1,5-lactone 6-phosphate + NADPH + H+ (R02736, EC 1.1.1.363, 1.1.1.49). Catalysed by glucose-6-phosphate 1-dehydrogenase: 110889612, 110911244, 110912238, 110924990, 110926343, 110926476, 110938106. Alternatively: beta-D-Glucose 6-phosphate + NAD+ <=> D-Glucono-1,5-lactone 6-phosphate + NADH + H+ (R10907, EC 1.1.1.363). Catalysed by glucose-6-phosphate 1-dehydrogenase: 110889612, 110911244, 110912238, 110924990, 110926343, 110926476, 110938106.
Step 2: D-Glucono-1,5-lactone 6-phosphate <=> 6-Phospho-D-gluconate. D-Glucono-1,5-lactone 6-phosphate + H2O <=> 6-Phospho-D-gluconate (R02035, EC 3.1.1.31). Catalysed by 6-phosphogluconolactonase: 110871917, 110872971, 110894388, 110922925, 110928663, 110928665, 110928680, 110928681.
Step 3: 6-Phospho-D-gluconate <=> D-Ribulose 5-phosphate. 6-Phospho-D-gluconate + NADP+ <=> D-Ribulose 5-phosphate + CO2 + NADPH + H+ (R01528, EC 1.1.1.44). Catalysed by 6-phosphogluconate dehydrogenase: 110868740, 110903846, 110920292. Alternatively: 6-Phospho-D-gluconate + NAD+ <=> D-Ribulose 5-phosphate + CO2 + NADH + H+ (R10221, EC 1.1.1.343). Catalysed by 6-phosphogluconate dehydrogenase: 110868740, 110903846, 110920292.
Step 4: D-Ribulose 5-phosphate <=> D-Xylulose 5-phosphate. Reaction R01529 (110873843, 110878428, 110885117, 110917722), as in step 13 of module M00165.
Step 5: From the product of step 3: D-Ribulose 5-phosphate <=> D-Ribose 5-phosphate. Reaction R01056 (110871961, 110872908, 110890604, 110894631, 110911456, 110912362), as in step 12 of module M00165.
Step 6: D-Ribose 5-phosphate + D-Xylulose 5-phosphate <=> Sedoheptulose 7-phosphate + D-Glyceraldehyde 3-phosphate. Reaction R01641 (110872818, 110915638), as in step 11 of module M00165.
Step 7: Sedoheptulose 7-phosphate + D-Glyceraldehyde 3-phosphate <=> D-Erythrose 4-phosphate + D-Fructose 6-phosphate. Reaction R08575 (110865191, 110922417, 110930580), as in step 9 of module M00165.
Step 8: D-Erythrose 4-phosphate + D-Xylulose 5-phosphate <=> D-Fructose 6-phosphate + D-Glyceraldehyde 3-phosphate. Reaction R01067 (110872818, 110915638), as in step 7 of module M00165.
Step 9: D-Fructose 6-phosphate <=> alpha-D-Glucose 6-phosphate. alpha-D-Glucose 6-phosphate <=> D-Fructose 6-phosphate (R13199, EC 5.3.1.9). Catalysed by glucose-6-phosphate isomerase: 110878007, 110879516.
Step 10: alpha-D-Glucose 6-phosphate <=> beta-D-Glucose 6-phosphate (R02739, EC 5.1.3.15, 5.3.1.9). Catalysed by glucose-6-phosphate 1-epimerase: 110865543, 110868117, 110878346, 110886187, 110888847, 110895084, 110895428, 110911000, 110915330, 110921371, 110922704, 110930360, 110937614, 110940642; glucose-6-phosphate isomerase: 110878007, 110879516.

Valine/isoleucine biosynthesis, pyruvate => valine / 2-oxobutanoate => isoleucine (module M00019, complete in this genome)
Step 1: Pyruvate <=> (S)-2-Acetolactate. (S)-2-Acetolactate + CO2 <=> 2 Pyruvate (R00226, EC 2.2.1.6). Catalysed by acetolactate synthase I/II/III large subunit: 110879910, 110879918, 110911321; acetolactate synthase I/III small subunit: 110872393.
Step 2: (S)-2-Acetolactate <=> 3-Hydroxy-3-methyl-2-oxobutanoic acid (R05071, EC 1.1.1.86). Catalysed by ketol-acid reductoisomerase: 110864886, 110918538, 110926456.
Step 3: 3-Hydroxy-3-methyl-2-oxobutanoic acid => (R)-2,3-Dihydroxy-3-methylbutanoate. (R)-2,3-Dihydroxy-3-methylbutanoate + NADP+ <=> 3-Hydroxy-3-methyl-2-oxobutanoic acid + NADPH + H+ (R04440, EC 1.1.1.86). Catalysed by ketol-acid reductoisomerase: 110864886, 110918538, 110926456.
* Alternative to steps 2-3: (S)-2-Acetolactate => (R)-2,3-Dihydroxy-3-methylbutanoate. (R)-2,3-Dihydroxy-3-methylbutanoate + NADP+ <=> (S)-2-Acetolactate + NADPH + H+ (R04439, EC 1.1.1.86). Catalysed by ketol-acid reductoisomerase: 110864886, 110918538, 110926456.
Step 4: (R)-2,3-Dihydroxy-3-methylbutanoate <=> 3-Methyl-2-oxobutanoic acid. (R)-2,3-Dihydroxy-3-methylbutanoate <=> 3-Methyl-2-oxobutanoic acid + H2O (R04441, EC 4.2.1.9). Catalysed by dihydroxy-acid dehydratase: 110906814, 110908540, 110927370.
Step 5: 3-Methyl-2-oxobutanoic acid <=> L-Valine. L-Valine + 2-Oxoglutarate <=> 3-Methyl-2-oxobutanoic acid + L-Glutamate (R01214, EC 2.6.1.42). Catalysed by branched-chain amino acid aminotransferase: 110867982, 110873035, 110873037, 110897576, 110897603.
Step 6: New starting compound: 2-Oxobutanoate <=> (S)-2-Aceto-2-hydroxybutanoate. Pyruvate + 2-Oxobutanoate <=> (S)-2-Aceto-2-hydroxybutanoate + CO2 (R08648, EC 2.2.1.6). Catalysed by acetolactate synthase I/II/III large subunit: 110879910, 110879918, 110911321; acetolactate synthase I/III small subunit: 110872393.
Step 7: (S)-2-Aceto-2-hydroxybutanoate <=> (R)-3-Hydroxy-3-methyl-2-oxopentanoate (R05069, EC 1.1.1.86). Catalysed by ketol-acid reductoisomerase: 110864886, 110918538, 110926456.
Step 8: (R)-3-Hydroxy-3-methyl-2-oxopentanoate => (R)-2,3-Dihydroxy-3-methylpentanoate. (R)-2,3-Dihydroxy-3-methylpentanoate + NADP+ <=> (R)-3-Hydroxy-3-methyl-2-oxopentanoate + NADPH + H+ (R05068, EC 1.1.1.86). Catalysed by ketol-acid reductoisomerase: 110864886, 110918538, 110926456.
Step 9: (R)-2,3-Dihydroxy-3-methylpentanoate <=> (S)-3-Methyl-2-oxopentanoic acid. (R)-2,3-Dihydroxy-3-methylpentanoate <=> (S)-3-Methyl-2-oxopentanoic acid + H2O (R05070, EC 4.2.1.9). Catalysed by dihydroxy-acid dehydratase: 110906814, 110908540, 110927370.
Step 10: (S)-3-Methyl-2-oxopentanoic acid <=> L-Isoleucine. L-Isoleucine + 2-Oxoglutarate <=> (S)-3-Methyl-2-oxopentanoic acid + L-Glutamate (R02199, EC 2.6.1.42). Catalysed by branched-chain amino acid aminotransferase: 110867982, 110873035, 110873037, 110897576, 110897603.

Glycolysis (Embden-Meyerhof pathway), glucose => pyruvate (module M00001, complete in this genome)
Step 1: alpha-D-Glucose <=> alpha-D-Glucose 6-phosphate. ATP + alpha-D-Glucose <=> ADP + alpha-D-Glucose 6-phosphate (R01786, EC 2.7.1.1). Catalysed by hexokinase: 110865964, 110886544, 110886932, 110893760, 110895490, 110898440, 110908738, 110924102, 110925045, 110935573.
Step 2: alpha-D-Glucose 6-phosphate <=> D-Fructose 6-phosphate. Reaction R13199 (110878007, 110879516), as in step 9 of module M00004.
Step 3: D-Fructose 6-phosphate <=> D-Fructose 1,6-bisphosphate. ATP + D-Fructose 6-phosphate <=> ADP + D-Fructose 1,6-bisphosphate (R00756, EC 2.7.1.11). Catalysed by 6-phosphofructokinase 1: 110864265, 110864940, 110867907, 110872796, 110915118, 110929796, 110936775, 118488063.
Step 4: D-Fructose 1,6-bisphosphate <=> Glycerone phosphate + D-Glyceraldehyde 3-phosphate. Reaction R01068 (110882734, 110898521, 110899468, 110908353, 110909022, 110912313, 110915139, 110915413, 110923455, 110925553, 118484311), as in step 5 of module M00165.
Step 5: Glycerone phosphate <=> D-Glyceraldehyde 3-phosphate. Reaction R01015 (110865976, 110870878, 110897469, 110908072, 110923331), as in step 4 of module M00165.
Step 6: D-Glyceraldehyde 3-phosphate <=> 3-Phospho-D-glyceroyl phosphate. Reaction R01061 (110871569, 110879883, 110880540, 110885235, 110890166, 110890167, 110895113, 110911242, 110912236, 110914950, 110921707), as in step 3 of module M00165. Alternatively: Reaction R01063 (110912668, 110920787, 110940865), as in step 3 of module M00165.
Step 7: 3-Phospho-D-glyceroyl phosphate <=> 3-Phospho-D-glycerate. Reaction R01512 (110890162, 110899036, 110925405, 110942177), as in step 2 of module M00165.
Step 8: 3-Phospho-D-glycerate <=> 2-Phospho-D-glycerate. 2-Phospho-D-glycerate <=> 3-Phospho-D-glycerate (R01518, EC 5.4.2.11, 5.4.2.12). Catalysed by 2,3-bisphosphoglycerate-dependent phosphoglycerate mutase: 110873145, 110936919, 110942312; 2,3-bisphosphoglycerate-independent phosphoglycerate mutase: 110884435, 110889698, 110909989, 110941794; 2,3-bisphosphoglycerate-dependent phosphoglycerate mutase: 110912470, 110912471.
Step 9: 2-Phospho-D-glycerate <=> Phosphoenolpyruvate. 2-Phospho-D-glycerate <=> Phosphoenolpyruvate + H2O (R00658, EC 4.2.1.11). Catalysed by enolase 1/2/3: 110865716, 110882272, 110882778, 110891344, 110914942, 110940091, 110941945.
Step 10: Phosphoenolpyruvate <=> Pyruvate. ATP + Pyruvate <=> ADP + Phosphoenolpyruvate (R00200, EC 2.7.1.40). Catalysed by pyruvate kinase: 110867626, 110869292, 110872405, 110876741, 110882039, 110885223, 110891332, 110897757, 110905145, 110905169, 110908654, 110910525, 110911552, 110912600, 110912883, 110916418, 110923124, 110930517, 110935992, 110941098.

Lycopene biosynthesis, geranylgeranyl-PP => lycopene (module M00097, complete in this genome)
Step 1: Geranylgeranyl diphosphate <=> Prephytoene diphosphate. 2 Geranylgeranyl diphosphate <=> Diphosphate + Prephytoene diphosphate (R02065, EC 2.5.1.32). Catalysed by 15-cis-phytoene synthase: 110894586, 110896060, 110927165.
Step 2: Prephytoene diphosphate <=> 15-cis-Phytoene. Prephytoene diphosphate <=> Diphosphate + 15-cis-Phytoene (R04218, EC 2.5.1.32). Catalysed by 15-cis-phytoene synthase: 110894586, 110896060, 110927165.
Step 3: 15-cis-Phytoene <=> 15,9'-dicis-Phytofluene. 15-cis-Phytoene + Plastoquinone <=> 15,9'-dicis-Phytofluene + Plastoquinol (R09653, EC 1.3.5.5). Catalysed by 15-cis-phytoene desaturase: 110913080.
Step 4: 15,9'-dicis-Phytofluene <=> 9,15,9'-tricis-zeta-Carotene. 15,9'-dicis-Phytofluene + Plastoquinone <=> 9,15,9'-tricis-zeta-Carotene + Plastoquinol (R09654, EC 1.3.5.5). Catalysed by 15-cis-phytoene desaturase: 110913080.
Step 5: 9,15,9'-tricis-zeta-Carotene <=> 9,9'-dicis-zeta-Carotene (R09655, EC 5.2.1.12). Catalysed by zeta-carotene isomerase: 110885023.
Step 6: 9,9'-dicis-zeta-Carotene <=> 7,9,9'-tricis-Neurosporene. 9,9'-dicis-zeta-Carotene + Quinone <=> 7,9,9'-tricis-Neurosporene + Hydroquinone (R09656, EC 1.3.5.6). Catalysed by zeta-carotene desaturase: 110909342.
Step 7: 7,9,9'-tricis-Neurosporene <=> 7,9,7',9'-tetracis-Lycopene. 7,9,9'-tricis-Neurosporene + Quinone <=> 7,9,7',9'-tetracis-Lycopene + Hydroquinone (R09658, EC 1.3.5.6). Catalysed by zeta-carotene desaturase: 110909342.
Step 8: 7,9,7',9'-tetracis-Lycopene <=> Lycopene (R07512, EC 5.2.1.13). Catalysed by prolycopene isomerase: 110873397.
Step 9: From the product of step 2: 15-cis-Phytoene <=> all-trans-Phytofluene. Reaction R09692. No gene is listed for this step.
Step 10: all-trans-Phytofluene <=> all-trans-zeta-Carotene. all-trans-Phytofluene + Acceptor <=> all-trans-zeta-Carotene + Reduced acceptor (R04787, EC 1.3.5.5). Catalysed by 15-cis-phytoene desaturase: 110913080.
Step 11: all-trans-zeta-Carotene <=> all-trans-Neurosporene. all-trans-zeta-Carotene + Reduced acceptor + Oxygen <=> all-trans-Neurosporene + 2 H2O + Acceptor (R04798, EC 1.3.5.6). Catalysed by zeta-carotene desaturase: 110909342.
Step 12: all-trans-Neurosporene <=> Lycopene. all-trans-Neurosporene + Reduced acceptor + Oxygen <=> Lycopene + Acceptor + 2 H2O (R04800, EC 1.3.5.6). Catalysed by zeta-carotene desaturase: 110909342.

Photorespiration (module M00532, complete in this genome)
Step 1: D-Ribulose 1,5-bisphosphate <=> 2-Phosphoglycolate + 3-Phospho-D-glycerate. D-Ribulose 1,5-bisphosphate + Oxygen <=> 3-Phospho-D-glycerate + 2-Phosphoglycolate (R03140, EC 4.1.1.39). Catalysed by ribulose-bisphosphate carboxylase large chain: 118484081, rbcL; ribulose-bisphosphate carboxylase small chain: 110886145, 110889424, 110889449, 110889450, 110889451, 110889801, 110917772, 110917781, 110917782, 110922518.
Step 2: 2-Phosphoglycolate <=> Glycolate. 2-Phosphoglycolate + H2O <=> Glycolate + Orthophosphate (R01334, EC 3.1.3.18). Catalysed by phosphoglycolate phosphatase: 110940699, 110944069.
Step 3: Glycolate + Oxygen <=> Glyoxylate + Hydrogen peroxide (R00475, EC 1.1.3.15). Catalysed by (S)-2-hydroxy-acid oxidase: 110878548, 110886432, 110886433, 110894168, 110895281, 110897523, 110918427.
Step 4: Hydrogen peroxide => Oxygen. 2 Hydrogen peroxide <=> Oxygen + 2 H2O (R00009, EC 1.11.1.6). Catalysed by catalase: 110872272, 110872274, 110894649, 110894757, 110894758, 110907947.
Step 5: From the product of step 3: Glyoxylate + L-Glutamate <=> 2-Oxoglutarate + Glycine. Glycine + 2-Oxoglutarate <=> Glyoxylate + L-Glutamate (R00372, EC 2.6.1.4, 2.6.1.44). Catalysed by alanine-glyoxylate transaminase / (R)-3-amino-2-methylpropionate-pyruvate transaminase: 110884572, 110903697, 110910958, 110918713; alanine-glyoxylate transaminase / serine-glyoxylate transaminase / serine-pyruvate transaminase: 110895839; glutamate--glyoxylate aminotransferase: 110871636.
* Alternative to step 5: Glyoxylate <=> Glycine. L-Alanine + Glyoxylate <=> Pyruvate + Glycine (R00369, EC 2.6.1.44). Catalysed by alanine-glyoxylate transaminase / (R)-3-amino-2-methylpropionate-pyruvate transaminase: 110884572, 110903697, 110910958, 110918713; alanine-glyoxylate transaminase / serine-glyoxylate transaminase / serine-pyruvate transaminase: 110895839; glutamate--glyoxylate aminotransferase: 110871636.
Step 6: Glycine <=> L-Serine. 5,10-Methylenetetrahydrofolate + Glycine + H2O <=> Tetrahydrofolate + L-Serine (R00945, EC 2.1.2.1). Catalysed by glycine hydroxymethyltransferase: 110865676, 110885367, 110889370, 110908608, 110911268, 110912122, 110917449, 110920625, 110942447.
Step 7: L-Serine + Glyoxylate <=> Hydroxypyruvate + Glycine (R00588, EC 2.6.1.45). Catalysed by alanine-glyoxylate transaminase / serine-glyoxylate transaminase / serine-pyruvate transaminase: 110895839.
Step 8: Hydroxypyruvate <=> D-Glycerate. D-Glycerate + NAD+ <=> Hydroxypyruvate + NADH + H+ (R01388, EC 1.1.1.29, 1.1.1.81). Catalysed by glycerate dehydrogenase: 110921272; glyoxylate/hydroxypyruvate reductase: 110864719, 110894224, 110920899, 110937701. Alternatively: D-Glycerate + NADP+ <=> Hydroxypyruvate + NADPH + H+ (R01392, EC 1.1.1.79, 1.1.1.81). Catalysed by glyoxylate/hydroxypyruvate reductase: 110864719, 110894224, 110920899, 110937701; glyoxylate/succinic semialdehyde reductase: 110870314, 110886474.
